One subsystem of SRR9205593.asm1 (Gibbons-Lab/2021_microbiome_course_data), a genome-scale metabolic model of an organism or community that the file does not name: 3 reactions and 3 genes.
The model file names no subsystems; reactions are grouped by the subsystem or pathway that their identifiers have in BiGG, VMH, KEGG or MetaCyc, so a group may be only a fragment of its pathway.

reaction | equation | compartment | EC | gene rule | PMID
Acetolactate synthase (step 2) | 2-(alpha-Hydroxyethyl)thiamine diphosphate + Pyruvate → (S)-2-Acetolactate + Thiamine diphosphate | cytosol | - | k141_24_36 or k141_47_68 | -
Ketol-acid reductoisomerase | (S)-2-Aceto-2-hydroxybutanoate → (R)-3-Hydroxy-3-methyl-2-oxopentanoate | cytosol | - | k141_47_71 | -
Ketol-acid reductoisomerase, (R)-2,3-Dihydroxy-3-methylpentanoate forming | (R)-3-Hydroxy-3-methyl-2-oxopentanoate + H+ + NADPH → (R)-2,3-Dihydroxy-3-methylpentanoate + NADP+ | cytosol | - | k141_47_71 | -

Genes: k141_24_36, k141_47_68, k141_47_71

Subsystem: Amino acid metabolism: Valine, Leucine and Isoleucine biosynthesis